Phenylalanine metabolism - Aeromonas sp. ASNIH3
KEGG pathway aea00360
Organism: Aeromonas sp. ASNIH3 (Prokaryotes > Bacteria > other Gammaproteobacteria > Aeromonas)
Genes are placed on KEGG's reference pathway by orthology. The organism may not use every step.
Class: Metabolism > Amino acid metabolism

[Reactions]
- Phenylpyruvate <=> L-Phenylalanine. L-Phenylalanine + 2-Oxoglutarate <=> Phenylpyruvate + L-Glutamate (R00694, EC 2.6.1.1, 2.6.1.57, 2.6.1.9). Catalysed by aspartate aminotransferase: C2U39_13975; histidinol-phosphate aminotransferase: C2U39_10600; aromatic-amino-acid transaminase: C2U39_18805.
- D-Phenylalanine => Phenylpyruvate. D-Phenylalanine + H2O + Quinone <=> Phenylpyruvate + Ammonia + Hydroquinone (R01374, EC 1.4.5.1). Catalysed by D-amino-acid dehydrogenase: C2U39_12205.
- Phenylpyruvate => 2-Hydroxyphenylacetate. Phenylpyruvate + Oxygen <=> 2-Hydroxyphenylacetate + CO2 (R01372, EC 1.13.11.27). Catalysed by 4-hydroxyphenylpyruvate dioxygenase: hppD (C2U39_13010).
- 2-Phenylacetamide => Phenylacetic acid. 2-Phenylacetamide + H2O <=> Phenylacetic acid + Ammonia (R02540, EC 3.5.1.4). Catalysed by amidase: C2U39_18285.
- L-Phenylalanine => N-Acetyl-L-phenylalanine. Acetyl-CoA + L-Phenylalanine <=> CoA + N-Acetyl-L-phenylalanine (R00693, EC 2.3.1.53). Catalysed by L-phenylalanine/L-methionine N-acetyltransferase: C2U39_20040.
- L-Phenylalanine => 2-Phenylacetamide. L-Phenylalanine + Oxygen <=> 2-Phenylacetamide + CO2 (R00698, EC 1.11.1.21). Catalysed by catalase-peroxidase: katG (C2U39_12295).
- L-Phenylalanine => L-Tyrosine. Tetrahydrobiopterin + L-Phenylalanine + Oxygen <=> Dihydrobiopterin + L-Tyrosine + H2O (R01795, EC 1.14.16.1). Catalysed by phenylalanine-4-hydroxylase: C2U39_09605.
